filtered-Reactions.tbl (DriesClose/Validation-PaRMMoSaHN): palmitate biosynthesis II (type II fatty acid synthase)
Organism: an organism or community that the file does not name
46 reactions and 9 genes.

reaction | equation | compartment | EC | gene rule | PMID
Dodecanoyl-[acyl-carrier protein]:malonyl-CoA C-acyltransferase(decarboxylating, oxoacyl- and enoyl-reducing) | H+ + NADH + (2E)-Dodecenoyl-[acp] => NAD + Dodecanoyl-ACP | cytosol | 1.3.1.9 | MAHDIM_03195 or MAHDIM_04390 | -
dodecanoyl-[acyl-carrier-protein]:malonyl-[acyl-carrier-protein] C-acyltransferase (decarboxylating) | H+ + Dodecanoyl-ACP + Malonyl-acyl-carrierprotein- => CO2 + 3-oxotetradecanoyl-acp + ACP | cytosol | 2.3.1.180 | MAHDIM_04390 or MAHDIM_04605 or MAHDIM_04625 | -
Dodecanoyl-[acyl-carrier-protein] hydrolase | H2O + Dodecanoyl-ACP => H+ + ACP + ddca | cytosol | 3.1.2.21 | MAHDIM_00285 or MAHDIM_04885 or MAHDIM_05000 | -
(3R)-3-Hydroxybutanoyl-[acyl-carrier-protein] hydro-lyase | (R)-3-Hydroxybutanoyl-[acyl-carrier protein] => H2O + But-2-enoyl-[acyl-carrier protein] | cytosol | 4.2.1.59, 4.2.1.58, 4.2.1.60, 4.2.1.61 | MAHDIM_03190 or MAHDIM_04635 | -
Butyryl-[acyl-carrier protein]:malonyl-CoA C-acyltransferase(decarboxylating, oxoacyl- and enoyl-reducing) | H+ + NADH + But-2-enoyl-[acyl-carrier protein] => NAD + Butyryl-ACP | cytosol | 1.3.1.9 | MAHDIM_03195 or MAHDIM_04390 | -
butyryl-[acyl-carrier protein]:malonyl-[acyl-carrier-protein] C-acyltransferase (decarboxylating) | H+ + Butyryl-ACP + Malonyl-acyl-carrierprotein- => CO2 + 3-Oxohexanoyl-[acp] + ACP | cytosol | 2.3.1.180 | MAHDIM_04390 or MAHDIM_04605 or MAHDIM_04625 | -
3-hydroxyacyl-[acyl-carrier-protein] dehydratase (n-C4:0) | (R)-3-Hydroxyacyl-[acyl-carrier protein] <=> H2O + But-2-enoyl-[acyl-carrier protein] | cytosol | 4.2.1.59, 4.2.1.58, 4.2.1.60, 4.2.1.61 | MAHDIM_03190 or MAHDIM_04635 | -
(3R)-3-Hydroxybutanoyl-[acyl-carrier-protein] hydro-lyase | D-3-Hydroxyhexanoyl-[acp] <=> H2O + (2E)-Hexenoyl-[acp] | cytosol | 4.2.1.59, 4.2.1.58, 4.2.1.60, 4.2.1.61 | MAHDIM_03190 or MAHDIM_04390 or MAHDIM_04635 | -
Hexanoyl-[acyl-carrier protein]:malonyl-CoA C-acyltransferase(decarboxylating, oxoacyl- and enoyl-reducing) | H+ + NADH + (2E)-Hexenoyl-[acp] => NAD + Hexanoyl-ACP | cytosol | 1.3.1.9 | MAHDIM_03195 or MAHDIM_04390 | -
hexanoyl-[acyl-carrier protein]:malonyl-[acyl-carrier-protein] C-acyltransferase (decarboxylating) | H+ + Hexanoyl-ACP + Malonyl-acyl-carrierprotein- => CO2 + 3-oxooctanoyl-acp + ACP | cytosol | 2.3.1.180 | MAHDIM_04390 or MAHDIM_04605 or MAHDIM_04625 | -
(3R)-3-Hydroxypalmitoyl-[acyl-carrier-protein] hydro-lyase | R-3-hydroxypalmitoyl-acyl-carrierprotein- <=> H2O + (2E)-Hexadecenoyl-[acp] | cytosol | 4.2.1.59, 4.2.1.58, 4.2.1.60, 4.2.1.61 | MAHDIM_03190 or MAHDIM_04390 or MAHDIM_04635 | -
Hexadecanoyl-[acyl-carrier protein]:malonyl-CoA C-acyltransferase(decarboxylating, oxoacyl- and enoyl-reducing) | H+ + NADH + (2E)-Hexadecenoyl-[acp] => NAD + hexadecanoyl-acp | cytosol | 1.3.1.9 | MAHDIM_03195 or MAHDIM_04390 | -
trans hexadecenoyl-[acp] reductase | H+ + NADH + (2E)-Hexadecenoyl-[acp] => NAD + Palmitoyl-ACP | cytosol | 1.3.1.9 | MAHDIM_03195 | -
3-oxoacyl-[acyl-carrier-protein] synthase (n-C18:0) | H+ + Malonyl-acyl-carrierprotein- + Palmitoyl-ACP => CO2 + ACP + 3-Oxooctadecanoyl-[acyl-carrier protein] | cytosol | 2.3.1.179, 2.3.1.41 | MAHDIM_04625 | -
(3R)-3-Hydroxybutanoyl-[acyl-carrier-protein] hydro-lyase | (R)-3-Hydroxydecanoyl-[acyl-carrier protein] <=> H2O + (2E)-Decenoyl-[acp] | cytosol | 4.2.1.59, 4.2.1.58, 4.2.1.60, 4.2.1.61 | MAHDIM_03190 or MAHDIM_04390 or MAHDIM_04635 | -
Decanoyl-[acyl-carrier protein]:malonyl-CoA C-acyltransferase(decarboxylating, oxoacyl- and enoyl-reducing) | H+ + NADH + (2E)-Decenoyl-[acp] => NAD + Decanoyl-ACP | cytosol | 1.3.1.9 | MAHDIM_03195 or MAHDIM_04390 | -
Decanoyl-[acyl-carrier protein]:malonyl-[acyl-carrier-protein] C-acyltransferase (decarboxylating) | H+ + Decanoyl-ACP + Malonyl-acyl-carrierprotein- => CO2 + 3-oxododecanoyl-acp + ACP | cytosol | 2.3.1.180 | MAHDIM_04390 or MAHDIM_04605 or MAHDIM_04625 | -
(3R)-3-Hydroxybutanoyl-[acyl-carrier-protein] hydro-lyase | (R)-3-Hydroxyoctanoyl-[acyl-carrier protein] => H2O + (2E)-Octenoyl-[acp] | cytosol | 4.2.1.59, 4.2.1.58, 4.2.1.60, 4.2.1.61 | MAHDIM_03190 or MAHDIM_04390 or MAHDIM_04635 | -
Octanoyl-[acyl-carrier protein]:malonyl-CoA C-acyltransferase(decarboxylating, oxoacyl- and enoyl-reducing) | H+ + NADH + (2E)-Octenoyl-[acp] => NAD + Octanoyl-ACP | cytosol | 1.3.1.9 | MAHDIM_03195 or MAHDIM_04390 | -
Octanoyl-[acyl-carrier protein]:malonyl-[acyl-carrier-protein] C-acyltransferase (decarboxylating) | H+ + Octanoyl-ACP + Malonyl-acyl-carrierprotein- => CO2 + 3-oxodecanoyl-acp + ACP | cytosol | 2.3.1.180 | MAHDIM_04390 or MAHDIM_04605 or MAHDIM_04625 | -
(3R)-3-Hydroxypalmitoyl-[acyl-carrier-protein] hydro-lyase | HMA <=> H2O + (2E)-Tetradecenoyl-[acp] | cytosol | 4.2.1.59, 4.2.1.58, 4.2.1.60, 4.2.1.61 | MAHDIM_03190 or MAHDIM_04390 or MAHDIM_04635 | -
Tetradecanoyl-[acyl-carrier protein]:malonyl-CoA C-acyltransferase(decarboxylating, oxoacyl- and enoyl-reducing) | H+ + NADH + (2E)-Tetradecenoyl-[acp] => NAD + Myristoyl-ACP | cytosol | 1.3.1.9 | MAHDIM_03195 or MAHDIM_04390 | -
Tetradecanoyl-[acyl-carrier protein]:malonyl-[acyl-carrier-protein] C-acyltransferase (decarboxylating) | H+ + Myristoyl-ACP + Malonyl-acyl-carrierprotein- => CO2 + 3-oxohexadecanoyl-acp + ACP | cytosol | 2.3.1.180 | MAHDIM_04390 or MAHDIM_04605 or MAHDIM_04625 | -
acyl-[acyl-carrier-protein]:NAD+ oxidoreductase | H+ + NADH + trans-2,3-Dehydroacyl-[acyl-carrier protein] => NAD + Acyl-[acyl-carrier protein] | cytosol | 1.3.1.9 | MAHDIM_03195 | -
(3R)-3-Hydroxypalmitoyl-[acyl-carrier protein] hydro-lyase | R-3-hydroxypalmitoyl-acyl-carrierprotein- <=> H2O + 2-Hexadecenoyl-[acyl-carrier protein] | cytosol | 4.2.1.59, 4.2.1.58, 4.2.1.60, 4.2.1.61 | MAHDIM_03190 or MAHDIM_04635 | -
rxn07579 | H+ + NADH + (2E)-Octadecenoyl-[acp] => NAD + Stearoyl-[acyl-carrier protein] | cytosol | 1.3.1.9 | MAHDIM_03195 | -
3-hydroxyacyl-[acyl-carrier-protein] dehydratase (n-C12:1) | (R)-3-hydroxy-cis-dodec-5-enoyl-[acyl-carrier protein] => H2O + trans-3-cis-5-dodecenoyl-[acyl-carrier protein] | cytosol | 4.2.1.59, 4.2.1.58, 4.2.1.60, 4.2.1.61 | MAHDIM_03190 or MAHDIM_04635 | -
enoyl-[acyl-carrier-protein] reductase (NADH) (n-C12:1) | H+ + NADH + trans-3-cis-5-dodecenoyl-[acyl-carrier protein] <=> NAD + cis-dodec-5-enoyl-[acyl-carrier protein] | cytosol | 1.3.1.9 | MAHDIM_03195 | -
3-oxoacyl-[acyl-carrier-protein] synthase (n-C14:1) | H+ + Malonyl-acyl-carrierprotein- + cis-dodec-5-enoyl-[acyl-carrier protein] => CO2 + ACP + 3-oxo-cis-myristol-7-eoyl-[acyl-carrier protein] | cytosol | 2.3.1.179, 2.3.1.41 | MAHDIM_04625 | -
3-hydroxyacyl-[acyl-carrier-protein] dehydratase (n-C14:1) | (R)-3-hydroxy-cis-myristol-7-eoyl-[acyl-carrier protein] => H2O + trans-3-cis-7-myristoleoyl-[acyl-carrier protein] | cytosol | 4.2.1.59, 4.2.1.58, 4.2.1.60, 4.2.1.61 | MAHDIM_03190 or MAHDIM_04635 | -
enoyl-[acyl-carrier-protein] reductase (NADH) (n-C14:1) | H+ + NADH + trans-3-cis-7-myristoleoyl-[acyl-carrier protein] <=> NAD + Tetradecenoyl-ACP | cytosol | 1.3.1.9 | MAHDIM_03195 | -
3-oxoacyl-[acyl-carrier-protein] synthase (n-C16:1) | H+ + Malonyl-acyl-carrierprotein- + Tetradecenoyl-ACP => CO2 + ACP + 3-oxo-cis-palm-9-eoyl-[acyl-carrier protein] | cytosol | 2.3.1.179, 2.3.1.41 | MAHDIM_04625 | -
3-hydroxyacyl-[acyl-carrier-protein] dehydratase (n-C16:1) | (R)-3-hydroxy-cis-palm-9-eoyl-[acyl-carrier protein] => H2O + trans-3-cis-9-palmitoleoyl-[acyl-carrier protein] | cytosol | 4.2.1.59, 4.2.1.58, 4.2.1.60, 4.2.1.61 | MAHDIM_03190 or MAHDIM_04635 | -
enoyl-[acyl-carrier-protein] reductase (NADH) (n-C16:1) | H+ + NADH + trans-3-cis-9-palmitoleoyl-[acyl-carrier protein] <=> NAD + Hexadecenoyl-ACP | cytosol | 1.3.1.9 | MAHDIM_03195 | -
3-oxoacyl-[acyl-carrier-protein] synthase (n-C18:1) | H+ + Malonyl-acyl-carrierprotein- + Hexadecenoyl-ACP => CO2 + ACP + 3-oxo-cis-vacc-11-enoyl-[acyl-carrier protein] | cytosol | 2.3.1.179, 2.3.1.41 | MAHDIM_04625 | -
3-hydroxyacyl-[acyl-carrier-protein] dehydratase (n-C18:0) | R-3-Hydroxyoctadecanoyl-acyl-carrierprotein- => H2O + trans-octadec-2-enoyl-[acyl-carrier protein] | cytosol | 4.2.1.59, 4.2.1.58, 4.2.1.60, 4.2.1.61 | MAHDIM_03190 or MAHDIM_04635 | -
3-hydroxyacyl-[acyl-carrier-protein] dehydratase (n-C18:1) | (R)-3-hydroxy-cis-vacc-11-enoyl-[acyl-carrier protein] => H2O + trans-3-cis-11-vacceoyl-[acyl-carrier protein] | cytosol | 4.2.1.59, 4.2.1.58, 4.2.1.60, 4.2.1.61 | MAHDIM_03190 or MAHDIM_04635 | -
enoyl-[acyl-carrier-protein] reductase (NADH) (n-C18:1) | H+ + NADH + trans-3-cis-11-vacceoyl-[acyl-carrier protein] <=> NAD + Octadecenoyl-ACP | cytosol | 1.3.1.9 | MAHDIM_03195 | -
3-oxoacyl-[acyl-carrier-protein] synthase (n-C12:1) | H+ + Malonyl-acyl-carrierprotein- + cis-dec-3-enoyl-[acyl-carrier protein] => CO2 + ACP + 3-oxo-cis-dodec-5-enoyl-[acyl-carrier protein] | cytosol | 2.3.1.179, 2.3.1.41 | MAHDIM_04625 | -
b-ketoacyl synthetase (Iso-C14:0) | 12 H+ + 8 NADPH + 4 Malonyl-acyl-carrierprotein- + Iso-C6:0 ACP => 4 H2O + 4 CO2 + 8 NADP + 4 ACP + Iso-C14:0 ACP | cytosol | 2.3.1.179, 2.3.1.41 | MAHDIM_04625 | -
b-ketoacyl synthetase (Iso-C15:0) | 12 H+ + 8 NADPH + 4 Malonyl-acyl-carrierprotein- + Iso-C7:0 ACP => 4 H2O + 4 CO2 + 8 NADP + 4 ACP + iso-C15:0 ACP | cytosol | 2.3.1.179, 2.3.1.41 | MAHDIM_04625 | -
b-ketoacyl synthetase (C15:0) | 15 H+ + 10 NADPH + 5 Malonyl-acyl-carrierprotein- + Fatty Acid (n-C5:0 ACP) => 5 H2O + 5 CO2 + 10 NADP + 5 ACP + pentadecanoyl-ACP (n-C15:0ACP) | cytosol | 2.3.1.179, 2.3.1.41 | MAHDIM_04625 | -
b-ketoacyl synthetase (Iso-C16:0) | 15 H+ + 10 NADPH + 5 Malonyl-acyl-carrierprotein- + Iso-C6:0 ACP => 5 H2O + 5 CO2 + 10 NADP + 5 ACP + Iso-C16:0 ACP | cytosol | 2.3.1.179, 2.3.1.41 | MAHDIM_04625 | -
b-ketoacyl synthetase (C17:0) | 18 H+ + 12 NADPH + 6 Malonyl-acyl-carrierprotein- + Fatty Acid (n-C5:0 ACP) => 6 H2O + 6 CO2 + 12 NADP + 6 ACP + heptadecanoyl-ACP (n-C17:0ACP) | cytosol | 2.3.1.179, 2.3.1.41 | MAHDIM_04625 | -
MALONYL-ACPDECARBOX-RXN | H+ + Malonyl-acyl-carrierprotein- => CO2 + Acetyl-ACP | cytosol | 2.3.1.179, 2.3.1.41 | MAHDIM_04625 | -
Acyl-[acyl-carrier-protein]:malonyl-[acyl-carrier-protein] C-acyltransferase (decarboxylating) | H+ + Malonyl-acyl-carrierprotein- + Acetyl-ACP => CO2 + Acetoacetyl-ACP + ACP | cytosol | 2.3.1.180 | MAHDIM_04390 or MAHDIM_04605 or MAHDIM_04625 | -

Genes: MAHDIM_03195, MAHDIM_04390, MAHDIM_03190, MAHDIM_04635, MAHDIM_04605, MAHDIM_04625, MAHDIM_00285, MAHDIM_04885, MAHDIM_05000